One subsystem of EMBL GEMs Sphingobium amiense NBRC 102518, a genome-scale metabolic model of Sphingobium amiense NBRC 102518: 52 reactions and 31 genes.
The model file names no subsystems; reactions are grouped by the subsystem or pathway that their identifiers have in BiGG, VMH, KEGG or MetaCyc, so a group may be only a fragment of its pathway.

1. 2 Phosphoglycolate transport inout via proton symport
   H+ [extracellular space] + 2-Phosphoglycolate [extracellular space] ⇌ 2-Phosphoglycolate [cytosol] + H+ [cytosol]

2. L-arabinose transport via ABC system, EC 3.6.3.17
   ATP [cytosol] + H2O [cytosol] + L-Arabinose [extracellular space] → ADP [cytosol] + L-Arabinose [cytosol] + H+ [cytosol] + Phosphate [cytosol]
   Genes: WP_066698672.1

3. L-arabinose transport via proton symport
   L-Arabinose [extracellular space] + H+ [extracellular space] ⇌ L-Arabinose [cytosol] + H+ [cytosol]
   Genes: WP_066695859.1 or WP_066700687.1

4. L aspartate reversible transport via proton symport
   L-Aspartate [extracellular space] + H+ [extracellular space] ⇌ L-Aspartate [cytosol] + H+ [cytosol]
   Genes: WP_066696613.1

5. Beta Alanine transport in via proton symport
   Beta-Alanine [extracellular space] + H+ [extracellular space] → Beta-Alanine [cytosol] + H+ [cytosol]

6. Citrate transport in via Ni complex
   Citrate [extracellular space] + H+ [extracellular space] + Nickel [extracellular space] → Citrate [cytosol] + H+ [cytosol] + Nickel [cytosol]

7. Citrate transport in via Zn complex
   Citrate [extracellular space] + H+ [extracellular space] + Zinc [extracellular space] → Citrate [cytosol] + H+ [cytosol] + Zinc [cytosol]

8. COAt
   CoA [extracellular space] ⇌ CoA [cytosol]

9. Cobalt (Co+2) transport via diffusion (extracellular to cytoplasm)
   Co2+ [cytosol] ⇌ Co2+ [extracellular space]
   Genes: WP_066699216.1

10. Cytosine transport in via proton symport
   Cytosine [extracellular space] + H+ [extracellular space] → Cytosine [cytosol] + H+ [cytosol]

11. Cytidine transport in via proton symport
   Cytidine [extracellular space] + H+ [extracellular space] → Cytidine [cytosol] + H+ [cytosol]
   Genes: WP_066701252.1

12. Diacetyl transport out via proton antiport
   H+ [extracellular space] + Diacetyl [cytosol] → H+ [cytosol] + Diacetyl [extracellular space]

13. Dodecanoate transport via proton symport
   Dodecanoate (n-C12:0) [periplasm] + H+ [periplasm] → Dodecanoate (n-C12:0) [cytosol] + H+ [cytosol]

14. Dextrin transport in via proton symport
   H+ [extracellular space] + Dextrin [extracellular space] → H+ [cytosol] + Dextrin [cytosol]

15. Ethanolamine transport inout via proton symport
   Ethanolamine [extracellular space] + H+ [extracellular space] → Ethanolamine [cytosol] + H+ [cytosol]
   Genes: WP_066700829.1

16. Iron (II) transport via ABC system
   ATP [cytosol] + H2O [cytosol] + Fe2+ [extracellular space] → ADP [cytosol] + Fe2+ [cytosol] + H+ [cytosol] + Phosphate [cytosol]
   Genes: WP_066699894.1 or WP_066701420.1

17. Folate transport via proton simport
   H+ [extracellular space] + Folate [extracellular space] ⇌ H+ [cytosol] + Folate [cytosol]

18. D-fructose transport via PEP:Pyr PTS
   Phosphoenolpyruvate [cytosol] + D-Fructose [extracellular space] → D-Fructose 1-phosphate [cytosol] + Pyruvate [cytosol]
   Genes: WP_066700800.1

19. D-fructose transport in via proton symport (periplasm)
   D-Fructose [periplasm] + H+ [periplasm] → D-Fructose [cytosol] + H+ [cytosol]
   Genes: WP_066698099.1

20. D-galactonate transport via proton symport, reversible
   D-Galactonate [extracellular space] + H+ [extracellular space] ⇌ D-Galactonate [cytosol] + H+ [cytosol]
   Genes: WP_066698643.1

21. D galactose transport in via proton symport
   D-Galactose [extracellular space] + H+ [extracellular space] → D-Galactose [cytosol] + H+ [cytosol]
   Genes: WP_066695859.1 or WP_066701263.1 or WP_066701924.1

22. Galactitol transport via PEP:Pyr PTS
   Phosphoenolpyruvate [cytosol] + Galactitol [extracellular space] → Galactitol 1-phosphate [cytosol] + Pyruvate [cytosol]

23. D-galacturonate transport via proton symport, reversible
   D-Galacturonate [extracellular space] + H+ [extracellular space] ⇌ D-Galacturonate [cytosol] + H+ [cytosol]
   Genes: WP_066696200.1 or WP_066698066.1 or WP_066700230.1

24. D-glucose transport via ABC system, EC 3.6.3.17
   ATP [cytosol] + H2O [cytosol] + D-Glucose [extracellular space] → ADP [cytosol] + D-Glucose [cytosol] + H+ [cytosol] + Phosphate [cytosol]
   Genes: WP_066698674.1 and WP_066698676.1 and WP_066698678.1

25. D-glucuronate transport via proton symport, reversible
   D-Glucuronate [extracellular space] + H+ [extracellular space] ⇌ D-Glucuronate [cytosol] + H+ [cytosol]
   Genes: WP_066696200.1 or WP_066698066.1 or WP_066700230.1

26. L glutamate transport via proton symport  reversible
   L-Glutamate [extracellular space] + H+ [extracellular space] ⇌ L-Glutamate [cytosol] + H+ [cytosol]
   Genes: WP_066696613.1 or WP_066697386.1

27. Na+/glutamate symport
   L-Glutamate [extracellular space] + Sodium [extracellular space] → L-Glutamate [cytosol] + Sodium [cytosol]
   Genes: WP_066696613.1 or WP_066697386.1

28. Glycine betaine transport via proton symport, reversible
   Glycine betaine [extracellular space] + H+ [extracellular space] ⇌ Glycine betaine [cytosol] + H+ [cytosol]

29. Hexadecanoate transport via proton symport
   H+ [periplasm] + Hexadecanoate (n-C16:0) [periplasm] → H+ [cytosol] + Hexadecanoate (n-C16:0) [cytosol]
   Genes: WP_066700766.1

30. Hexanesulfonate transport via ABC system
   ATP [cytosol] + H2O [cytosol] + Hexanesulfonate [extracellular space] → ADP [cytosol] + H+ [cytosol] + Phosphate [cytosol] + Hexanesulfonate [cytosol]

31. Ydroxyphenylacetate transport in via proton symporter
   H+ [extracellular space] + 4-Hydroxyphenylacetate [extracellular space] ⇌ H+ [cytosol] + 4-Hydroxyphenylacetate [cytosol]
   Genes: WP_066700810.1

32. Maltose transport via ABC system, EC 3.6.3.19
   ATP [cytosol] + H2O [cytosol] + Maltose [extracellular space] → ADP [cytosol] + H+ [cytosol] + Maltose [cytosol] + Phosphate [cytosol]
   Genes: WP_066698674.1 and WP_066698676.1 and WP_066698678.1

33. MALTHPabc
   ATP [cytosol] + H2O [cytosol] + Maltoheptaose [extracellular space] → ADP [cytosol] + H+ [cytosol] + Maltoheptaose [cytosol] + Phosphate [cytosol]
   Genes: WP_066698674.1 and WP_066698676.1 and WP_066698678.1

34. D-mannose transport via PEP:Pyr PTS
   Phosphoenolpyruvate [cytosol] + D-Mannose [extracellular space] → D-Mannose 6-phosphate [cytosol] + Pyruvate [cytosol]
   Genes: WP_066700800.1

35. Magnesium transport in/out via permease (no H+)
   Magnesium [extracellular space] → Magnesium [cytosol]
   Genes: WP_066699216.1 or WP_066702405.1

36. Sodium proton antiporter (H:NA is 2)
   Sodium [cytosol] + 2 H+ [extracellular space] → 2 H+ [cytosol] + Sodium [extracellular space]
   Genes: WP_066703572.1

37. O-antigen unit (O5) translocase
   H+ [periplasm] + Undecaprenyl diphosphate galactose-rhamnose-mannose-abequose-acetyl [cytosol] → H+ [cytosol] + Undecaprenyl diphosphate galactose-rhamnose-mannose-abequose-acetyl [periplasm]

38. O-antigen unit (O5) translocase
   Undecaprenyl diphosphate galactose-rhamnose-mannose-abequose-acetyl [periplasm] → Undecaprenyl diphosphate galactose-rhamnose-mannose-abequose-acetyl [extracellular space]

39. Octadecanoate transport via proton symport
   H+ [periplasm] + Octadecanoate (n-C18:0) [periplasm] → H+ [cytosol] + Octadecanoate (n-C18:0) [cytosol]
   Genes: WP_066703469.1

40. Octadecenoate transport via proton symport
   H+ [periplasm] + Octadecenoate (n-C18:1) [periplasm] → H+ [cytosol] + Octadecenoate (n-C18:1) [cytosol]
   Genes: WP_066703469.1

41. Phosphate transport via ABC system, EC 3.6.3.27
   ATP [cytosol] + H2O [cytosol] + Phosphate [extracellular space] → ADP [cytosol] + H+ [cytosol] + 2 Phosphate [cytosol]
   Genes: WP_066701387.1

42. Raffinose transport in via proton symport
   H+ [extracellular space] + Raffinose [extracellular space] → H+ [cytosol] + Raffinose [cytosol]

43. SKMt2
   H+ [extracellular space] + Shikimate [extracellular space] ⇌ H+ [cytosol] + Shikimate [cytosol]
   Genes: WP_066702679.1

44. Sulfate transport in via proton symport
   H+ [extracellular space] + Sulfate [extracellular space] → H+ [cytosol] + Sulfate [cytosol]
   Genes: WP_037446394.1

45. Sulfur diffusion
   Sulfur [extracellular space] ⇌ Sulfur [cytosol]
   Genes: none (spontaneous)

46. Thymidine transport in via proton symport
   H+ [extracellular space] + Thymidine [extracellular space] → H+ [cytosol] + Thymidine [cytosol]
   Genes: WP_066701252.1

47. Trehalose  transport via ABC system
   ATP [cytosol] + H2O [cytosol] + Trehalose [extracellular space] → ADP [cytosol] + H+ [cytosol] + Phosphate [cytosol] + Trehalose [cytosol]
   Genes: WP_066698674.1 and WP_066698676.1 and WP_066698678.1

48. D-xylose transport via ABC system
   ATP [cytosol] + H2O [cytosol] + D-Xylose [extracellular space] → ADP [cytosol] + H+ [cytosol] + Phosphate [cytosol] + D-Xylose [cytosol]
   Genes: WP_066698674.1 and WP_066698676.1 and WP_066698678.1

49. Oligo-xylan ABC transport
   ATP [cytosol] + H2O [cytosol] + Xylan (4 backbone units, 1 glcur side chain) [extracellular space] → ADP [cytosol] + H+ [cytosol] + Phosphate [cytosol] + Xylan (4 backbone units, 1 glcur side chain) [cytosol]

50. D-xylose transport in via proton symport
   H+ [extracellular space] + D-Xylose [extracellular space] → H+ [cytosol] + D-Xylose [cytosol]
   Genes: WP_066695859.1

51. Copper transport via ABC system, EC 3.6.3.4
   ATP [cytosol] + H2O [cytosol] + Cu2+ [extracellular space] → ADP [cytosol] + Cu2+ [cytosol] + H+ [cytosol] + Phosphate [cytosol]
   Genes: WP_004212717.1

52. Copper export via ATPase, EC 3.6.3.4
   ATP [cytosol] + Cu2+ [cytosol] + H2O [cytosol] → ADP [cytosol] + H+ [cytosol] + Phosphate [cytosol] + Cu2+ [extracellular space]
   Genes: WP_004212717.1 or WP_021245221.1

Genes: WP_066698672.1, WP_066695859.1, WP_066700687.1, WP_066696613.1, WP_066699216.1, WP_004212717.1, WP_021245221.1, WP_066701252.1, WP_066700829.1, WP_066699894.1, WP_066701420.1, WP_066700800.1, WP_066698099.1, WP_066698643.1, WP_066701263.1, WP_066701924.1, WP_066696200.1, WP_066698066.1, WP_066700230.1, WP_066698674.1, WP_066698676.1, WP_066698678.1, WP_066697386.1, WP_066700766.1, WP_066700810.1, WP_066702405.1, WP_066703572.1, WP_066703469.1, WP_066701387.1, WP_066702679.1, WP_037446394.1

Subsystem: Transport